SRR9222194.asm1 (Gibbons-Lab/2021_microbiome_course_data): genome-scale metabolic model of an organism or community that the file does not name
File SRR9222194.asm1.xml.gz in the GitHub repository Gibbons-Lab/2021_microbiome_course_data.
Description: This model was built with CarveMe version 1.5.1

The model has 2485 reactions, 1504 metabolites and 748 genes. Metabolites by compartment: cytosol 1014, periplasm 248, extracellular space 242.
The model file names no subsystems; reactions are grouped by the subsystem or pathway that their identifiers have in BiGG, VMH, KEGG or MetaCyc, so a group may be only a fragment of its pathway.

Subsystems (reactions, genes):
- Exchange and demand reactions: 236, 0
- Transport, Inner Membrane: 201, 80
- Transport: 142, 90
- Alternate Carbon Metabolism: 120, 110
- Cofactor and Prosthetic Group Biosynthesis: 120, 102
- Nucleotide Salvage Pathway: 109, 57
- Glycerophospholipid metabolism: 101, 13
- Transport, Outer Membrane Porin: 80, 7
- PHAs Metabolism: 72, 2
- Inorganic Ion Transport and Metabolism: 59, 56
- Reactions with no subsystem: 45, 32
- Transport, extracellular: 45, 28
- Fatty Acid Metabolism: 44, 12
- Cell Envelope Biosynthesis: 44, 32
- Transport, Outer Membrane: 42, 11
- Arginine and proline metabolism: 37, 27
- Amino Acid Metabolism: 34, 24
- Nucleotide Metabolism: 31, 12
- Oxidative Phosphorylation: 31, 30
- Glycolysis / Gluconeogenesis: 30, 49
- Purine and Pyrimidine Biosynthesis: 28, 32
- Methionine Metabolism: 27, 18
- Membrane Lipid Metabolism: 26, 16
- Valine, leucine, and isoleucine metabolism: 21, 21
- Pyruvate metabolism: 21, 30
- Pyrimidine metabolism: 21, 7
- Histidine metabolism: 20, 16
- Amino acids and related molecules: 20, 14
- Cofactor and Prosthetic Group Metabolism: 20, 22
- Tyrosine, Tryptophan, and Phenylalanine Metabolism: 20, 26
- Murein Recycling: 18, 10
- Butanoate metabolism: 18, 16
- Folate Metabolism: 18, 21
- Transport, solvent extrusion: 17, 7
- Threonine and Lysine Metabolism: 17, 25
- Cysteine Metabolism: 16, 24
- Citric Acid Cycle: 16, 19
- Nitrogen metabolism: 16, 11
- Pentose phosphate pathway: 15, 16
- Glycine and Serine Metabolism: 13, 21
- Lipid Metabolism: 12, 7
- ATP-driven transport: 11, 8
- Iron uptake and metabolism: 11, 9
- Starch and sucrose metabolism: 11, 7
- Xenobiotic tolerance: 11, 3
- Purine metabolism: 10, 6
- Carbohydrates and related molecules: 10, 5
- Glycine, serine and threonine metabolism: 9, 11
- Murein Biosynthesis: 9, 9
- Alanine and Aspartate Metabolism: 9, 16
- Valine, leucine and isoleucine degradation: 9, 10
- Nucleotides and nucleic acids: 8, 4
- Fructose and mannose metabolism: 8, 10
- Glutamate metabolism: 8, 15
- Metabolite Repair: 8, 2
- Alternate Carbon, Levulinate Metabolism: 7, 2
- Carbohydrate Metabolism: 7, 4
- Methylglyoxal Metabolism: 7, 11
- Nucleotides: 7, 6
- Fatty acid activation: 7, 8
- Central Metabolism: 7, 10
- Aromatic Compounds Degradation, B Ketoadipate pathway: 6, 1
- Lysine biosynthesis: 6, 5
- Secondary transporters: 6, 5
- Energy Production and Conversion: 6, 5
- Fatty Acid Degradation: 6, 9
- Selenoamino acid metabolism: 6, 6
- Vitamins and Cofactor Biosynthesis: 6, 3
- Redox Metabolism: 6, 7
- Aromatic Compound degradation: 6, 5
- Alternate Carbon and Nitrogen source, Amines and Polyamines Metabolism: 6, 2
- Galactose metabolism: 6, 5
- Folate biosynthesis: 6, 2
- Polyprenyl Metabolism: 6, 3
- NAD Metabolism: 6, 6
- Transport, ABC system: 5, 6
- Lipids: 5, 6
- Propanoate metabolism: 5, 7
- Transport of unknown mechanism: 5, 0
- TCA cycle: 5, 10
- Stickland Reaction: 5, 3
- Phenylalanine, tyrosine and tryptophan biosynthesis: 5, 4
- Energy Metabolism: 5, 8
- Anaplerotic Reactions: 5, 5
- Alginate biosynthesis: 4, 2
- Heavy Metal Tolerance: 4, 3
- Glyoxylate and dicarboxylate metabolism: 4, 6
- Pyrimidine catabolism: 4, 3
- Sterol Biosynthesis: 4, 1
- Fatty acid synthesis: 4, 7
- Xylan Metabolism: 4, 2
- Pentose and glucuronate interconversions: 3, 4
- Amino acid metabolism: Valine, Leucine and Isoleucine biosynthesis: 3, 3
- Riboflavin metabolism: 3, 5
- Glycerolipid metabolism: 3, 7
- Sulfur metabolism: 3, 3
- Other Amino Acid Metabolism: 3, 2
- Nicotinate and nicotinamide metabolism: 3, 1
- Membrane bioenergetics: 3, 5
- Terpenoid backbone biosynthesis: 3, 3
- Glyoxylate Metabolism: 3, 3
- Respiratory chain: 3, 5
- Mannan Metabolism: 3, 1
- Inositol phosphate metabolism: 3, 2
- Vitamin B6 metabolism: 3, 2
- Glycolysis: 2, 2
- Pantothenate and CoA biosynthesis: 2, 2
- Ubiquinone and other terpenoid-quinone biosynthesis: 2, 2
- aminophosphonate metabolism: 2, 2
- Phosphonate and phosphinate metabolism: 2, 2
- Coenzymes and prosthetic groups: 2, 2
- Purine metabolism (De novo): 2, 2
- Tryptophan metabolism: 2, 5
- ROS Detoxification: 2, 2
- One carbon pool by folate: 2, 3
- Oxidoreduction of electron transfer metabolites: 2, 4
- Lysine metabolism: 2, 1
- Glucan Metabolism: 2, 3
- Nitrite metabolism: 2, 2
- Cell Wall/Membrane/Envelope Metabolism: 2, 2
- Biomass and maintenance functions: 2, 2
- Gluconeogenesis: 2, 2
- Inorganic polyphosphates metabolism: 2, 1
- Aminosugar metabolism: 2, 5
- 1 2 Propanediol Catabolism: 1, 0
- Alternate Carbon: 1, 1
- Benzoate degradation: 1, 0
- Urea cycle and metabolism of amino groups: 1, 2
- Cofactor and Prosthetic Group Biosynthesis, Thiamine Metabolism: 1, 0
- PHB byosynthesis: 1, 1
- Alternate Carbon, Butanediol Metabolism: 1, 2
- Pyruvate Met: 1, 1
- Vitamins & Cofactor Biosynthesis: 1, 1
- Thiamine metabolism: 1, 1
- Amino acid metabolism: Cysteine and Methionine metabolism: 1, 2
- IMP Biosynthesis: 1, 1
- Ubiquinone Biosynthesis: 1, 1
- beta-Alanine metabolism: 1, 1
- Urea cycle/amino group metabolism: 1, 1
- ARG transport: 1, 1
- Alanine, aspartate and glutamate metabolism: 1, 1
- Cell Envelope Biosynthesis, Cellulose Metabolism: 1, 1
- Alternate Carbon and Nitrogen source, Nucleotide Metabolism: 1, 0
- Alternate Carbon and Nitrogen source, D Amino acids Metabolism: 1, 0
- Alternate Carbon and Nitrogen source, Ectoine Metabolism: 1, 1
- Pyrimidine Biosynthesis: 1, 1
- Alternate Carbon, Ascorbate and Aldarate Metabolism: 1, 1
- Methionine Salvage: 1, 0
- Methane metabolism: 1, 3
- Phosphate and sulfur: 1, 0
- Photosynthesis: 1, 1
- Cholesterol metabolism: 1, 3
- Lysine degradation: 1, 0
- Vitamin B12 and protoheme metabolism: 1, 1
- Photorespiration/Glyoxylate Degredation: 1, 1
- Calvin cycle/Pentose phosphate pathway: 1, 1
- Glutathione metabolism: 1, 1
- Hydrogen production: 1, 3
- Teichoic acid biosynthesis: 1, 1
- Sulfite metabolism: 1, 0
- Citrate cycle (TCA cycle): 1, 1
- Fatty acid elongation: 1, 5
- Laminarine Metabolism: 1, 2
- Membrane Metabolism: 1, 2
- Cofactor and Prosthetic Group Biosynthesis, Terpenoid backbone biosynthesis: 1, 1
- Cofactor biosynthesis: Folate biosynthesis: 1, 1
- Other: 1, 0
- Phenylalanine metabolism: 1, 0
- CoA Biosynthesis: 1, 1
- Translation: 1, 2
- Pyridoxine Metabolism: 1, 1
- Raffinose Metabolism: 1, 1
- Glycogen and sucrose metabolism: 1, 1
- FUM transport: 1, 1
- Channel-type facilitator: 1, 4

Biomass reaction Biomass reaction: 0.000223 10-Formyltetrahydrofolate + 0.513689 L-Alanine + 0.000223 S-Adenosyl-L-methionine + 0.295792 L-Arginine + 0.241055 L-Asparagine + 0.241055 L-Aspartate + 54.1248 ATP + 0.005205 Calcium + 0.005205 Chloride + 0.000576 Coenzyme A + 0.0001 Co2+ + 0.133508 CTP + 0.000709 Copper + 0.09158 L-Cysteine + 0.026166 DATP + 0.027017 DCTP + 0.027017 DGTP + 0.026166 DTTP + 0.000223 Flavin adenine dinucleotide oxidized + 0.006715 Fe2+ + 0.007808 Iron (Fe3+) + 0.26316 L-Glutamine + 0.26316 L-Glutamate + 0.612638 Glycine + 0.215096 GTP + 48.6015 H2O + 0.094738 L-Histidine + 0.290529 L-Isoleucine + 0.195193 Potassium + 0.450531 L-Leucine + 0.343161 L-Lysine + 0.153686 L-Methionine + 0.008675 Magnesium + 0.000223 5,10-Methylenetetrahydrofolate + 0.000691 Manganese + 0.0001 Menaquinol 8 + 0.001831 Nicotinamide adenine dinucleotide + 0.000447 Nicotinamide adenine dinucleotide phosphate + 0.185265 L-Phenylalanine + 0.221055 L-Proline + 0.000223 Pyridoxal 5'-phosphate + 0.000223 Riboflavin C17H20N4O6 + 0.215792 L-Serine + 0.004338 Sulfate + 0.000223 5,6,7,8-Tetrahydrofolate + 0.000223 Thiamine diphosphate + 0.253687 L-Threonine + 0.056843 L-Tryptophan + 0.137896 L-Tyrosine + 0.1 Undecaprenyl-diphospho-N-acetylmuramoyl-(N-acetylglucosamine)-L-ala-D-glu-meso-2,6-diaminopimeloyl-D-ala-D-ala + 0.144104 UTP + 0.423162 L-Valine + 0.000341 Zinc => 53.95 ADP + 53.95 H+ + 53.9457 Phosphate + 0.773903 Diphosphate